Pyrimidine metabolism in Coprococcus eutactus ATCC 27759
Subsystem of . (ModelSEED/MicrobiomeNotebooks), a genome-scale metabolic model of Coprococcus eutactus ATCC 27759. It holds 43 reactions and 33 genes.
The model file names no subsystems; reactions are grouped by the subsystem or pathway that their identifiers have in BiGG, VMH, KEGG or MetaCyc, so a group may be only a fragment of its pathway.

1. ATP:CMP phosphotransferase (rxn00364_c0), EC 2.7.4.14, 2.7.4.25
   ATP + CMP + H+ ⇌ ADP + CDP  (cytosol)
   Genes: MKNBNH_01605 or MKNBNH_02520 or MKNBNH_06225 or MKNBNH_06600

2. ATP:dCMP phosphotransferase (rxn01219_c0), EC 2.7.4.14, 2.7.4.25
   ATP + H+ + dCMP ⇌ ADP + dCDP  (cytosol)
   Genes: MKNBNH_01605 or MKNBNH_02520 or MKNBNH_06225 or MKNBNH_06600

3. dCTP:cytidine 5'-phosphotransferase (rxn01705_c0), EC 2.7.1.48
   dCTP + Cytidine ⇌ CMP + H+ + dCDP  (cytosol)
   Genes: MKNBNH_09615

4. dCTP:uridine 5'-phosphotransferase (rxn01674_c0), EC 2.7.1.48
   Uridine + dCTP ⇌ H+ + UMP + dCDP  (cytosol)
   Genes: MKNBNH_09615

5. dATP:uridine 5'-phosphotransferase (rxn01129_c0), EC 2.7.1.48
   dATP + Uridine ⇌ H+ + UMP + dADP  (cytosol)
   Genes: MKNBNH_09615

6. Uridine 5'-monophosphate phosphohydrolase (rxn00708_c0), EC 3.1.3.5
   H2O + UMP → Phosphate + Uridine  (cytosol)
   Genes: MKNBNH_02285 or MKNBNH_09080

7. dTTP:uridine 5'-phosphotransferase (rxn01516_c0), EC 2.7.1.48
   Uridine + TTP → H+ + UMP + dTDP  (cytosol)
   Genes: MKNBNH_09615

8. dGTP:uridine 5'-phosphotransferase (rxn01370_c0), EC 2.7.1.48
   dGTP + Uridine ⇌ H+ + UMP + dGDP  (cytosol)
   Genes: MKNBNH_09615

9. ATP:UMP phosphotransferase (rxn00119_c0), EC 2.7.4.14, 2.7.4.22, 2.7.4.4
   ATP + H+ + UMP ⇌ ADP + UDP  (cytosol)
   Genes: MKNBNH_05770

10. dUTP:uridine 5'-phosphotransferase (rxn01679_c0), EC 2.7.1.48
   Uridine + dUTP ⇌ H+ + UMP + dUDP  (cytosol)
   Genes: MKNBNH_09615

11. dUTP:cytidine 5'-phosphotransferase (rxn01706_c0), EC 2.7.1.48
   dUTP + Cytidine ⇌ CMP + H+ + dUDP  (cytosol)
   Genes: MKNBNH_09615

12. ATP:dUMP phosphotransferase (rxn01517_c0), EC 2.7.4.4, 2.7.4.9
   ATP + H+ + dUMP ⇌ ADP + dUDP  (cytosol)
   Genes: MKNBNH_13295

13. dGTP:cytidine 5'-phosphotransferase (rxn01510_c0), EC 2.7.1.48
   dGTP + Cytidine ⇌ CMP + H+ + dGDP  (cytosol)
   Genes: MKNBNH_09615

14. ATP:dTMP phosphotransferase (rxn01513_c0), EC 2.7.4.12, 2.7.4.13, 2.7.4.9
   ATP + H+ + dTMP ⇌ ADP + dTDP  (cytosol)
   Genes: MKNBNH_13295

15. ATP:dTDP phosphotransferase (rxn01512_c0), EC 2.7.4.6
   ATP + dTDP → ADP + TTP  (cytosol)

16. dTTP:cytidine 5'-phosphotransferase (rxn01515_c0), EC 2.7.1.48
   TTP + Cytidine → CMP + H+ + dTDP  (cytosol)
   Genes: MKNBNH_09615

17. UTP:uridine 5'-phosphotransferase (rxn00712_c0), EC 2.7.1.48
   UTP + Uridine → UDP + H+ + UMP  (cytosol)
   Genes: MKNBNH_09615

18. Uridine:phosphate alpha-D-ribosyltransferase (rxn01366_c0), EC 2.4.2.2, 2.4.2.3
   Phosphate + Uridine ⇌ Uracil + Ribose 1-phosphate  (cytosol)
   Genes: MKNBNH_00630

19. UMP:diphosphate phospho-alpha-D-ribosyltransferase (rxn00711_c0), EC 2.4.2.9
   Uracil + PRPP → PPi + H+ + UMP  (cytosol)
   Genes: MKNBNH_11680

20. deoxyuridine:orthophosphate 2-deoxy-D-ribosyltransferase (rxn01799_c0), EC 2.4.2.1, 2.4.2.23, 2.4.2.3
   Phosphate + Deoxyuridine ⇌ Uracil + deoxyribose-1-phosphate  (cytosol)
   Genes: MKNBNH_06795

21. dATP:cytidine 5'-phosphotransferase (rxn01128_c0), EC 2.7.1.48
   dATP + Cytidine ⇌ CMP + H+ + dADP  (cytosol)
   Genes: MKNBNH_09615

22. 2'-Deoxycytidine 5'-monophosphate phosphohydrolase (rxn01218_c0), EC 3.1.3.-, 3.1.3.5
   H2O + dCMP → Phosphate + Deoxycytidine  (cytosol)
   Genes: MKNBNH_02285 or MKNBNH_09080

23. Deoxycytidine aminohydrolase (rxn01800_c0), EC 3.5.4.14, 3.5.4.5
   H2O + H+ + Deoxycytidine → NH3 + Deoxyuridine  (cytosol)
   Genes: MKNBNH_07915 or MKNBNH_10060

24. dCMP aminohydrolase (rxn01217_c0), EC 3.5.4.12
   H2O + H+ + dCMP → NH3 + dUMP  (cytosol)
   Genes: MKNBNH_10060

25. 2'-Deoxyuridine 5'-monophosphate phosphohydrolase (rxn01521_c0), EC 3.1.3.5
   H2O + dUMP → Phosphate + Deoxyuridine  (cytosol)
   Genes: MKNBNH_02285 or MKNBNH_09080

26. 5,10-Methylenetetrahydrofolate:dUMP C-methyltransferase (rxn01520_c0), EC 2.1.1.45
   5-10-Methylenetetrahydrofolate + dUMP → dTMP + Dihydrofolate  (cytosol)
   Genes: MKNBNH_07170

27. Thymidylate 5'-phosphohydrolase (rxn01145_c0), EC 3.1.3.35, 3.1.3.5
   H2O + dTMP → Phosphate + Thymidine  (cytosol)
   Genes: MKNBNH_02285 or MKNBNH_09080

28. (S)-Dihydroorotate amidohydrolase (rxn01465_c0), EC 3.5.2.3
   H2O + S-Dihydroorotate ⇌ H+ + N-Carbamoyl-L-aspartate  (cytosol)
   Genes: MKNBNH_08080

29. Cytidine-5'-monophosphate phosphohydrolase (rxn00363_c0), EC 3.1.3.5, 3.1.3.91
   H2O + CMP → Phosphate + Cytidine  (cytosol)
   Genes: MKNBNH_02285 or MKNBNH_09080

30. Cytidine aminohydrolase (rxn01368_c0), EC 3.5.4.5
   H2O + H+ + Cytidine → NH3 + Uridine  (cytosol)
   Genes: MKNBNH_07915 or MKNBNH_10060

31. P1,P4-bis(5'-uridyl)-tetraphosphate uridylohydrolase (rxn00714_c0), EC 3.6.1.17
   H2O + UppppU → UTP + H+ + UMP  (cytosol)
   Genes: MKNBNH_13085

32. UTP:L-glutamine amido-ligase (ADP-forming) (rxn00412_c0), EC 6.3.4.2
   H2O + ATP + L-Glutamine + UTP → ADP + Phosphate + L-Glutamate + CTP + 2 H+  (cytosol)
   Genes: MKNBNH_03350

33. 2'-Deoxyuridine 5'-triphosphate:oxydized-thioredoxin 2'-oxidoreductase (rxn05235_c0), EC 1.17.4.2
   CTP + trdrd → H2O + dCTP + trdox  (cytosol)
   Genes: MKNBNH_11520 or MKNBNH_12060

34. NADPH:oxidized-thioredoxin oxidoreductase (rxn05289_c0), EC 1.6.4.5, 1.8.1.9
   NADPH + H+ + trdox ⇌ NADP + trdrd  (cytosol)
   Genes: MKNBNH_01995 or MKNBNH_09925

35. 2'-Deoxyuridine 5'-triphosphate:oxydized-thioredoxin 2'-oxidoreductase (rxn05236_c0), EC 1.17.4.2
   UTP + trdrd → H2O + dUTP + trdox  (cytosol)
   Genes: MKNBNH_11520 or MKNBNH_12060

36. dUTP nucleotidohydrolase (rxn01519_c0), EC 3.6.1.19, 3.6.1.23
   H2O + dUTP → PPi + 2 H+ + dUMP  (cytosol)
   Genes: MKNBNH_11530

37. UTP:ammonia ligase(ADP-forming) (rxn00410_c0), EC 6.3.4.2
   ATP + NH3 + UTP → ADP + Phosphate + CTP + 2 H+  (cytosol)
   Genes: MKNBNH_03350

38. hydrogen-carbonate:L-glutamine amido-ligase (ADP-forming, carbamate-phosphorylating) (rxn00414_c0), EC 6.3.5.5
   H2O + 2 ATP + L-Glutamine + H2CO3 → 2 ADP + Phosphate + L-Glutamate + 2 H+ + Carbamoylphosphate  (cytosol)
   Genes: MKNBNH_07200 and (MKNBNH_07195 or MKNBNH_07425)

39. Carbamoyl-phosphate:L-aspartate carbamoyltransferase (rxn01018_c0), EC 2.1.3.2
   L-Aspartate + Carbamoylphosphate → Phosphate + H+ + N-Carbamoyl-L-aspartate  (cytosol)
   Genes: MKNBNH_13050 or MKNBNH_13055

40. (S)-dihydroorotate:NAD+ oxidoreductase (rxn01361_c0), EC 1.3.1.14, 1.3.3.2
   NAD + S-Dihydroorotate ⇌ NADH + H+ + Orotate  (cytosol)
   Genes: MKNBNH_08015 or MKNBNH_08010

41. Orotidine-5'-phosphate:diphosphate phospho-alpha-D-ribosyl-transferase (rxn01362_c0), EC 2.4.2.10
   PRPP + Orotate → PPi + H+ + Orotidylic acid  (cytosol)
   Genes: MKNBNH_08005 or MKNBNH_12725

42. orotidine-5'-phosphate carboxy-lyase (UMP-forming) (rxn00710_c0), EC 4.1.1.23
   H+ + Orotidylic acid → CO2 + UMP  (cytosol)
   Genes: MKNBNH_08020

43. ATP:UDP phosphotransferase (rxn00117_c0), EC 2.7.4.6
   ATP + UDP → ADP + UTP  (cytosol)